Pathway: Valine, leucine and isoleucine degradation - Francisella philomiragia O#319-029
KEGG pathway fpi00280
Organism: Francisella philomiragia O#319-029 (Prokaryotes > Bacteria > other Gammaproteobacteria > Francisella)
Genes are placed on KEGG's reference pathway by orthology. The organism may not use every step.
Class: Metabolism > Amino acid metabolism

## Reactions
  L-Leucine <=> 4-Methyl-2-oxopentanoate. L-Leucine + 2-Oxoglutarate <=> 4-Methyl-2-oxopentanoate + L-Glutamate (R01090, EC 2.6.1.42). Catalysed by branched-chain amino acid aminotransferase: ilvE (BF30_978).
  Enzyme N6-(dihydrolipoyl)lysine => Enzyme N6-(lipoyl)lysine. Enzyme N6-(dihydrolipoyl)lysine + NAD+ <=> Enzyme N6-(lipoyl)lysine + NADH + H+ (R07618, EC 1.8.1.4). Catalysed by dihydrolipoyl dehydrogenase: lpdA (BF30_1432).
  2-Methylacetoacetyl-CoA => Propanoyl-CoA + Acetyl-CoA. Propanoyl-CoA + Acetyl-CoA <=> CoA + 2-Methylacetoacetyl-CoA (R00927, EC 2.3.1.16). Catalysed by acetyl-CoA acyltransferase: BF30_1483.
  Acetyl-CoA <=> Acetoacetyl-CoA. 2 Acetyl-CoA <=> CoA + Acetoacetyl-CoA (R00238, EC 2.3.1.16). Catalysed by acetyl-CoA acyltransferase: BF30_1483.
  L-Valine <=> 3-Methyl-2-oxobutanoic acid. L-Valine + 2-Oxoglutarate <=> 3-Methyl-2-oxobutanoic acid + L-Glutamate (R01214, EC 2.6.1.42). Catalysed by branched-chain amino acid aminotransferase: ilvE.
  L-Isoleucine <=> (S)-3-Methyl-2-oxopentanoic acid. L-Isoleucine + 2-Oxoglutarate <=> (S)-3-Methyl-2-oxopentanoic acid + L-Glutamate (R02199, EC 2.6.1.42). Catalysed by branched-chain amino acid aminotransferase: ilvE.
